Eggerthella_lenta_DSM15644 (turnbaughlab/2022_Elenta_metabolicReconstructions): Urea cycle
Organism: Eggerthella lenta
7 reactions and 18 genes.

1. N-acetylglutamate synthase, EC 2.3.1.1
   Acetyl-CoA + L-glutamate → N-acetyl-L-glutamate(2-) + CoA + H+  (cytosol)
   Genes: Eggerthella_lenta_DSM15644.CDS.1328_CDS or Eggerthella_lenta_DSM15644.CDS.1920 or Eggerthella_lenta_DSM15644.CDS.1328 or Eggerthella_lenta_DSM15644.CDS.1920_CDS

2. N-acetyl-g-glutamyl-phosphate reductase, EC 1.2.1.38
   2-acetamido-5-oxopentanoate + NADP+ + phosphate ⇌ N-acetyl-L-gamma-glutamyl phosphate(3-) + H+ + NADPH  (cytosol)
   Genes: Eggerthella_lenta_DSM15644.CDS.1327 or Eggerthella_lenta_DSM15644.CDS.1327_CDS

3. L-Glutamate 5-Semialdehyde Dehydratase (Spontaneous)
   L-Glutamate 5-semialdehyde → 1-Pyrroline-5-carboxylate + H2O + H+  (cytosol)

4. Glycine Amidinotransferase, Cytosolic, EC 2.1.4.1
   L-arginine + Glycine ⇌ guanidinoacetic acid + Ornithine  (cytosol)
   Genes: Eggerthella_lenta_DSM15644.CDS.2587 or Eggerthella_lenta_DSM15644.CDS.2587_CDS

5. ornithine carbamoyltransferase, EC 2.1.3.3
   Carbamoyl phosphate + Ornithine ⇌ L-citrulline + H+ + phosphate  (cytosol)
   Genes: Eggerthella_lenta_DSM15644.CDS.2859 or Eggerthella_lenta_DSM15644.CDS.420_CDS or Eggerthella_lenta_DSM15644.CDS.1239 or Eggerthella_lenta_DSM15644.CDS.1239_CDS or Eggerthella_lenta_DSM15644.CDS.2859_CDS or Eggerthella_lenta_DSM15644.CDS.420

6. Ornithine Decarboxylase, EC 4.1.1.17
   H+ + Ornithine → CO2 + Putrescine  (cytosol)
   Genes: Eggerthella_lenta_DSM15644.CDS.1681 or Eggerthella_lenta_DSM15644.CDS.1799 or Eggerthella_lenta_DSM15644.CDS.1799_CDS or Eggerthella_lenta_DSM15644.CDS.1681_CDS

7. ACODAr
   N(2)-acetyl-L-ornithine + H2O ⇌ acetate + Ornithine  (cytosol)

Genes: Eggerthella_lenta_DSM15644.CDS.1328_CDS, Eggerthella_lenta_DSM15644.CDS.1920, Eggerthella_lenta_DSM15644.CDS.1328, Eggerthella_lenta_DSM15644.CDS.1920_CDS, Eggerthella_lenta_DSM15644.CDS.1327, Eggerthella_lenta_DSM15644.CDS.1327_CDS, Eggerthella_lenta_DSM15644.CDS.2587, Eggerthella_lenta_DSM15644.CDS.2587_CDS, Eggerthella_lenta_DSM15644.CDS.2859, Eggerthella_lenta_DSM15644.CDS.420_CDS, Eggerthella_lenta_DSM15644.CDS.1239, Eggerthella_lenta_DSM15644.CDS.1239_CDS, Eggerthella_lenta_DSM15644.CDS.2859_CDS, Eggerthella_lenta_DSM15644.CDS.420, Eggerthella_lenta_DSM15644.CDS.1681, Eggerthella_lenta_DSM15644.CDS.1799, Eggerthella_lenta_DSM15644.CDS.1799_CDS, Eggerthella_lenta_DSM15644.CDS.1681_CDS